Fatty Acid Degradation in an organism or community that the file does not name
Subsystem of SRR9221926.asm1 (Gibbons-Lab/2021_microbiome_course_data), a genome-scale metabolic model of an organism or community that the file does not name. It holds 3 reactions and 1 gene.
The model file names no subsystems; reactions are grouped by the subsystem or pathway that their identifiers have in BiGG, VMH, KEGG or MetaCyc, so a group may be only a fragment of its pathway.

reaction | equation | compartment | EC | gene rule | PMID
Acyl-CoA dehydrogenase (hexanoyl-CoA) | H+ + Trans-Hex-2-enoyl-CoA + NADH <-> Hexanoyl-CoA (n-C6:0CoA) + NAD+ | cytosol | 1.3.1.44 | - | -
Acyl-CoA dehydrogenase (octanoyl-CoA) | NAD+ + Octanoyl-CoA (n-C8:0CoA) <-> H+ + NADH + Trans-Oct-2-enoyl-CoA | cytosol | 1.3.99.3 | - | -
Fatty acid  CoA ligase  tetradecanoate | ATP + CoA + Tetradecanoate (n-C14:0) -> AMP + Diphosphate + Tetradecanoyl-CoA (n-C14:0CoA) | cytosol | - | k141_782_312 | -